AGORA2 Helicobacter pylori GAM105Ai: Flavonoid, isoflavonoid, and polyphenol metabolism
Organism: Helicobacter pylori GAM105Ai
12 reactions and 7 genes.
Reactions are grouped by the subsystem they have in other AGORA2 strains.

1. hydroxycinnamoyl-CoA:anthocyanidin 3,5-diglucoside 5-O-glucoside-6-O-hydroxycinnamoyltransferase (HCCOAHCLT)
   Caffeoyl-CoA + Pelargonidin 3,5-di-beta-D-glucoside <=> Coenzyme A + proton + Pelargonidin 3-glucoside 5-caffeoylglucoside  (cytoplasm)
   Genes: HMPREF1394_RS09385

2. hydroxycinnamoyl-CoA:anthocyanidin 3,5-diglucoside 5-O-glucoside-6-O-hydroxycinnamoyltransferase (HCCOAHCMLT)
   Caffeoyl-CoA + Delphinidin 3,5-diglucoside <=> Coenzyme A + Delphinidin 3-glucoside 5-caffoyl-glucoside + proton  (cytoplasm)
   Genes: HMPREF1394_RS09385

3. hydroxycinnamoyl-CoA:anthocyanidin 3,5-diglucoside 5-O-glucoside-6-O-hydroxycinnamoyltransferase (HCCOAHCT)
   4-coumaroyl-CoA(4-) + Pelargonidin 3,5-di-beta-D-glucoside <=> Pelargonidin 3-O-beta-D-glucoside 5-O-(6-coumaroyl-beta-D-glucoside) + Coenzyme A  (cytoplasm)
   Genes: HMPREF1394_RS09385

4. hydroxycinnamoyl-CoA:anthocyanidin 3,5-diglucoside 5-O-glucoside-6-O-hydroxycinnamoyltransferase (HCLCOAHCT)
   4-coumaroyl-CoA(4-) + Delphinidin 3,5-diglucoside <=> Delphinidin 3-O-beta-D-glucoside 5-O-(6-coumaroyl-beta-D-glucoside) + Coenzyme A  (cytoplasm)
   Genes: HMPREF1394_RS09385

5. hydroxycinnamoyl-CoA:anthocyanidin 3,5-diglucoside 5-O-glucoside-6-O-hydroxycinnamoyltransferase (HCMLCOAHCLT)
   Caffeoyl-CoA + Cyanin <=> Cyanidin 3-glucoside 5-caffeoylglucoside + Coenzyme A + proton  (cytoplasm)
   Genes: HMPREF1394_RS09385

6. hydroxycinnamoyl-CoA:anthocyanidin 3,5-diglucoside 5-O-glucoside-6-O-hydroxycinnamoyltransferase (HCMLCOAHCT)
   4-coumaroyl-CoA(4-) + Cyanin <=> Cyanidin 3-O-beta-D-glucoside 5-O-(6-coumaroyl-beta-D-glucoside) + Coenzyme A  (cytoplasm)
   Genes: HMPREF1394_RS09385

7. Malonyl-CoA:anthranilate N-malonyltransferase (MCOAMT)
   anthranilate + Malonyl-CoA <=> Coenzyme A + N-Malonylanthranilate  (cytoplasm)
   Genes: HMPREF1394_RS06640

8. S-adenosyl-L-methionine:16-methoxy-2,3-dihydro-3-hydroxytabersonine N-methyltransferase (MDHHTMT)
   16-Methoxy-2,3-dihydro-3-hydroxytabersonine + S-Adenosyl-L-methionine <=> S-Adenosyl-L-homocysteine + Deacetoxyvindoline + proton  (cytoplasm)
   Genes: WP_000062759.1 or HMPREF1394_RS07310

9. S-Adenosyl-L-methionine:5,7,4-trihydroxyflavone 4-O-methyltransferase (SMTHFMT)
   S-Adenosyl-L-methionine + Apigenin <=> Acacetin + S-Adenosyl-L-homocysteine + proton  (cytoplasm)
   Genes: HMPREF1394_RS03840

10. (R)-mandelate:NAD+ 2-oxidoreductase (MNDLTOR)
   Nicotinamide adenine dinucleotide + (R)-Mandelate <=> Benzoylformate + proton + Nicotinamide adenine dinucleotide - reduced  (cytoplasm)
   Genes: WP_001927675.1 or HMPREF1394_RS05670

11. (R)-(+)-Citronellal:NAD+ Oxidoreductase (RCTRNLOR)
   Water + Nicotinamide adenine dinucleotide + (R)-(+)-Citronellal <=> Citronellate + 2 proton + Nicotinamide adenine dinucleotide - reduced  (cytoplasm)
   Genes: HMPREF1394_RS05670 or WP_001927675.1

12. (S)-(-)-Citronellal:NAD+ Oxidoreductase (SCTRNLOR)
   Water + Nicotinamide adenine dinucleotide + (S)-3,7-Dimethyloct-6-enal <=> Citronellate + 2 proton + Nicotinamide adenine dinucleotide - reduced  (cytoplasm)
   Genes: WP_001927675.1 or HMPREF1394_RS05670